One subsystem of ThominisUnknown (maureencarey/paradigm), a genome-scale metabolic model of an organism or community that the file does not name: 5 reactions and 6 genes.
The model file names no subsystems; reactions are grouped by the subsystem or pathway that their identifiers have in BiGG, VMH, KEGG or MetaCyc, so a group may be only a fragment of its pathway.

reaction | equation | compartment | EC | gene rule | PMID
Sodium transport out via ABC system | ATP [cytoplasm] + H2O [cytoplasm] + Sodium [cytoplasm] → ADP [cytoplasm] + H+ [cytoplasm] + Sodium [extracellular] + Phosphate [cytoplasm] | several | 3.6.3.7, 3.6.3.15 | THOM_0057-t26_1-p1 | -
Acetyl-CoA synthetase | Acetate + ATP + CoA → Acetyl-CoA + AMP + Diphosphate | cytoplasm | 6.2.1.1 | THOM_2222-t26_1-p1 | -
Acetyl-CoA carboxylase | Acetyl-CoA + ATP + Bicarbonate → ADP + Malonyl CoA + Phosphate | cytoplasm | 6.4.1.2 | THOM_1655-t26_1-p1 | -
Alcohol dehydrogenase (ethanol, NADP), chloroplast | Acetaldehyde + H+ + NADPH → Ethanol + NADP+ | cytoplasm | 1.1.1.184, 1.1.1.1, 1.1.1.2, 1.1.1.21, 1.1.1.71 | THOM_0395-t26_1-p1 | -
Pyruvate dehydrogenase (lipoamide), mitochondrial irreversible | 2-(alpha-Hydroxyethyl)thiamine diphosphate + Lipoamide → S-Acetyldihydrolipoamide + Thiamine diphosphate | cytoplasm | 1.2.4.1 | (THOM_2525-t26_1-p1 and THOM_3152-t26_1-p1) or THOM_2525-t26_1-p1 | -

Genes: THOM_0057-t26_1-p1, THOM_2222-t26_1-p1, THOM_0395-t26_1-p1, THOM_1655-t26_1-p1, THOM_2525-t26_1-p1, THOM_3152-t26_1-p1

Subsystem: Pyruvate metabolism